A KEGG organism pathway
Organism: Sulfitobacter sp. DSM 110093 (Prokaryotes > Bacteria > Alphaproteobacteria > Rhodobacterales)
Genes are placed on KEGG's reference pathway by orthology. The organism may not use every step.
Only part of this genome's gene assignments is listed here.

Reactions:
* L-Malyl-CoA => Glyoxylate. L-Malyl-CoA <=> Acetyl-CoA + Glyoxylate (R00473, EC 4.1.3.24). Catalysed by malyl-CoA/(S)-citramalyl-CoA lyase: mcl1 (DSM110093_03205).
* Acetate <=> Acetyl-CoA. ATP + Acetate + CoA <=> AMP + Diphosphate + Acetyl-CoA (R00235, EC 6.2.1.1). Catalysed by acetyl-CoA synthetase: acsA_2 (DSM110093_01210), acsA_3 (DSM110093_02074).
* Formate => CO2. Formate + NAD+ <=> H+ + CO2 + NADH (R00519, EC 1.17.1.9). Catalysed by formate dehydrogenase beta subunit: nqo1_1 (DSM110093_01098).
* S-(Hydroxymethyl)glutathione => S-Formylglutathione. S-(Hydroxymethyl)glutathione + NAD+ <=> S-Formylglutathione + NADH + H+ (R06983, EC 1.1.1.284). Catalysed by S-(hydroxymethyl)glutathione dehydrogenase / alcohol dehydrogenase: frmA_1 (DSM110093_01729), flhA_1 (DSM110093_02187), frmA_2 (DSM110093_02675).

Name of this pathway: Methane metabolism - Sulfitobacter sp. DSM 110093
KEGG pathway sulm00680
Class: Metabolism > Energy metabolism

Methane is metabolized principally by methanotrophs and methanogens in the global carbon cycle. Methanotrophs consume methane as the only source of carbon, while methanogens produce methane as a metabolic byproduct. Methylotrophs, which are microorganisms that can obtain energy for growth by oxidizing one-carbon compounds, such as methanol and methane, are situated between methanotrophs and methanogens. Methanogens can obtain energy for growth by converting a limited number of substrates to methane under anaerobic conditions. Three types of methanogenic pathways are known: CO2 to methane, methanol to methane, and acetate to methane. Methanogens use 2-mercaptoethanesulfonate (CoM; coenzyme M) as the terminal methyl carrier in methanogenesis and have four enzymes for CoM biosynthesis. Coenzyme B-Coenzyme M heterodisulfide reductase (Hdr), requiring for the final reaction steps of methanogenic pathway, is divided into two types: cytoplasmic HdrABC in most methanogens and membrane-bound HdrED in Methanosarcina species. In methanotrophs and methyltrophs methane is oxidized to form formaldehyde, which is at the diverging point for further oxidation to CO2 for energy source and assimilation for biosynthesis. There are three pathways that convert formaldehyde to C2 or C3 compounds: serine pathway, ribulose monophosphate pathway, and xylulose monophosphate pathway. The first two pathways are found in prokaryotes and the third is found in yeast. As a special case of methylotrophs, various amines can be used as carbon sources in trimethylamine metabolism.
